bin79.mdl (vicru93/Community-scale-metabolic-modelling-in-AD): Methane metabolism
Organism: an organism or community that the file does not name
7 reactions and 12 genes.
The model file names no subsystems; reactions are grouped by the subsystem or pathway that their identifiers have in BiGG, VMH, KEGG or MetaCyc, so a group may be only a fragment of its pathway.

1. (2S)-lactyl-2-diphospho-5'-guanosine:7,8-didemethyl-8-hydroxy-5-deazariboflavin lactylphosphotransferase (rxn16235_c0), EC 2.7.8.28
   7,8-didemethyl-8-hydroxy-5-deazariboflavin + lactyl-(2)-diphospho-(5')-guanosine -> H+ + GMP + 10-[(2S,3S,4R)-5-{[(1S)-1-carboxylatoethyl phosphonato]oxy}-2,3,4-trihydroxypentyl]-8-hydroxy- 2,4-dioxo-2H,3H,4H,10H-pyrimido[4,5-b]quinolin-3-ide  (cytosol)
   Genes: bin79.fa_assembly.RAST.CDS.202 and bin79.fa_assembly.RAST.CDS.202_mRNA
   Rhea 27513; KEGG R09398; MetaNetX MNXR139703, MNXR140811

2. L-glutamate:coenzyme F420-0 ligase (GDP-forming) (rxn16236_c0), EC 6.3.2.31
   L-Glutamate + GTP + 10-[(2S,3S,4R)-5-{[(1S)-1-carboxylatoethyl phosphonato]oxy}-2,3,4-trihydroxypentyl]-8-hydroxy- 2,4-dioxo-2H,3H,4H,10H-pyrimido[4,5-b]quinolin-3-ide -> Phosphate + GDP + H+ + Coenzyme F420-1  (cytosol)
   Genes: bin79.fa_assembly.RAST.CDS.203
   KEGG R09399; MetaNetX MNXR139704

3. L-glutamate:coenzyme F420-1 ligase (GDP-forming) (rxn16237_c0), EC 6.3.2.34
   L-Glutamate + GTP + Coenzyme F420-1 -> Phosphate + GDP + H+ + Coenzyme F420  (cytosol)
   Genes: bin79.fa_assembly.RAST.CDS.203
   KEGG R09400

4. S-(hydroxymethyl)glutathione synthase (rxn04791_c0), EC 4.4.1.22
   GSH + Formaldehyde <-> S-(Hydroxymethyl)glutathione  (cytosol)
   Rhea 22489, 22491; KEGG R06982; MetaNetX MNXR99239

5. ATP:D-fructose-6-phosphate 1-phosphotransferase (rxn00545_c0), EC 2.7.1.11
   ATP + D-fructose-6-phosphate -> ADP + H+ + D-fructose-1,6-bisphosphate  (cytosol)
   Genes: bin79.fa_assembly.RAST.CDS.158 and bin79.fa_assembly.RAST.CDS.158_mRNA and bin79.fa_assembly.RAST.CDS.692_mRNA and bin79.fa_assembly.RAST.CDS.1313_mRNA and bin79.fa_assembly.RAST.CDS.1313 and bin79.fa_assembly.RAST.CDS.692
   Rhea 16112; KEGG R00756; MetaNetX MNXR138694

6. D-Fructose-1,6-bisphosphate 1-phosphohydrolase (rxn00549_c0), EC 3.1.3.11
   H2O + D-fructose-1,6-bisphosphate -> Phosphate + D-fructose-6-phosphate  (cytosol)
   Genes: bin79.fa_assembly.RAST.CDS.1014
   Rhea 11067, 11065; KEGG R00762; MetaNetX MNXR138346

7. D-fructose-1,6-bisphosphate D-glyceraldehyde-3-phosphate-lyase (glycerone-phosphate-forming) (rxn00786_c0), EC 4.1.2.13
   D-fructose-1,6-bisphosphate <-> Glycerone-phosphate + Glyceraldehyde3-phosphate  (cytosol)
   Genes: bin79.fa_assembly.RAST.CDS.992 and bin79.fa_assembly.RAST.CDS.992_mRNA
   Rhea 14732; KEGG R01068; MetaNetX MNXR99459

Genes: bin79.fa_assembly.RAST.CDS.158, bin79.fa_assembly.RAST.CDS.158_mRNA, bin79.fa_assembly.RAST.CDS.692_mRNA, bin79.fa_assembly.RAST.CDS.1313_mRNA, bin79.fa_assembly.RAST.CDS.1313, bin79.fa_assembly.RAST.CDS.692, bin79.fa_assembly.RAST.CDS.1014, bin79.fa_assembly.RAST.CDS.992, bin79.fa_assembly.RAST.CDS.992_mRNA, bin79.fa_assembly.RAST.CDS.203, bin79.fa_assembly.RAST.CDS.202, bin79.fa_assembly.RAST.CDS.202_mRNA